KBase model GCF_000196835.1: Reactions with no subsystem (part 3 of 3)
Organism: Amycolatopsis mediterranei U32
238 reactions and 445 genes.

155. 8-methyl-3-oxo-nonanoyl-ACP:NADP+ oxidoreductase (rxn05418_c0), EC 1.1.1.0
   NADPH + H+ + 8-methyl-3-oxo-nonanoyl-ACP <=> NADP + 8-methyl-3-hydroxy-nonanoyl-ACP  (cytosol)
   Genes: AMED_7144 and AMED_3304 and AMED_3818 and AMED_1330 and AMED_3486 and AMED_2425 and AMED_7337 and AMED_7857 and AMED_3859 and AMED_1827 and AMED_4042 and AMED_3658 and AMED_6969 and AMED_3383 and AMED_5703 and AMED_7163 and AMED_9233 and AMED_3815 and AMED_4888 and AMED_3861 and AMED_3143 and AMED_1436 and AMED_5609 and AMED_3126 and AMED_3471 and AMED_8888 and AMED_1438 and AMED_5618 and AMED_4121 and AMED_3705 and AMED_3006 and AMED_4261 and AMED_7214 and AMED_5426 and AMED_4609 and AMED_9261 and AMED_9133 and AMED_2025 and AMED_0073 and AMED_5374 and AMED_6702 and AMED_7663 and AMED_5430 and AMED_7462 and AMED_0785 and AMED_1948 and AMED_5114 and AMED_4017 and AMED_5338 and AMED_2312 and AMED_7683 and AMED_5883 and AMED_2945 and AMED_7124 and AMED_7177 and AMED_3496 and AMED_8228 and AMED_8113 and AMED_2111 and AMED_6798 and AMED_0211 and AMED_5445 and AMED_5089 and AMED_9069 and AMED_0957 and AMED_2359 and AMED_7138

156. anteisopentadecanoyl-lipoteichoic acid synthesis (n=24), linked, N-acetylglucosamine substituted (rxn10314_c0), EC 2.7.8.-
   24 UDP-N-acetylglucosamine + Anteisopentadecanoyllipoteichoic acid (n=24), linked, unsubstituted <=> 24 UDP + Anteisopentadecanoyllipoteichoic acid (n=24), linked, N-acetyl-D-glucosamine  (cytosol)
   Genes: AMED_7783

157. NCAIR synthetase and NCAIR mutase (rxn05229_c0)
   ATP + H2CO3 + AIR => ADP + Phosphate + H+ + 5'-Phosphoribosyl-4-carboxy-5-aminoimidazole  (cytosol)
   Genes: AMED_0992 and AMED_0993

158. FMN-dependent monooxygenase (hexanesulfonate) (rxn10067_c0)
   O2 + FMNH2 + hexanesulfonate => H2O + FMN + H+ + Sulfite + hexanal  (cytosol)
   Genes: AMED_5021

159. sulphite reductase (rxn05902_c0), EC 1.8.7.1
   3 H2O + H2S + 3 Oxidizedferredoxin <=> 6 H+ + Sulfite + 3 Reducedferredoxin  (cytosol)
   Genes: AMED_6656

160. 14-methyl-trans-pentadec-2-enoyl-ACP:NAD+ oxidoreductase (A-specific) (rxn05450_c0), EC 1.3.1.0
   NADH + H+ + 14-methyl-trans-pentadec-2-enoyl-ACP => NAD + 14-methyl-pentadecanoyl-ACP  (cytosol)
   Genes: AMED_4940

161. 4-amino-5-hydroxymethyl-2-methylpyrimidine synthetase (rxn09997_c0)
   H2O + AIR <=> 0.5 O2 + Phosphate + H+ + Glycolaldehyde + Toxopyrimidine  (cytosol)
   Genes: AMED_8571

162. Acetyl-CoA:carbon-dioxide ligase (ADP-forming) (rxn06673_c0), EC 6.4.1.2
   Acetyl-CoA + Carboxybiotin-carboxyl-carrier protein => Malonyl-CoA + Holo-[carboxylase]  (cytosol)
   Genes: AMED_0745 and AMED_3369 and AMED_6859 and AMED_0946

163. 10-methyl-trans-undec-2-enoyl-ACP:NAD+ oxidoreductase (A-specific) (rxn05448_c0), EC 1.3.1.0
   NADH + H+ + 10-methyl-trans-undec-2-enoyl-ACP => NAD + 10-methyl-undecanoyl-ACP  (cytosol)
   Genes: AMED_4940

164. 6-methyl-trans-hept-2-enoyl-ACP:NAD+ oxidoreductase (A-specific) (rxn05446_c0), EC 1.3.1.0
   NADH + H+ + 6-methyl-trans-hept-2-enoyl-ACP => NAD + 6-methyl-heptanoyl-ACP  (cytosol)
   Genes: AMED_4940

165. guanylate kinase (GMP:dATP) (rxn09562_c0)
   H+ + dATP + GMP <=> GDP + dADP  (cytosol)
   Genes: AMED_2755

166. RNA transcription (rxn13784_c0)
   => RNA transcription  (cytosol)
   Genes: AMED_1796 and AMED_9346 and AMED_2601 and AMED_0708 and AMED_1661 and AMED_0656 and AMED_6340 and AMED_4947 and AMED_0657 and AMED_1962 and AMED_0810

167. anteisoheptadecanoyl-lipoteichoic acid synthesis (n=24), linked, glucose substituted (rxn10302_c0), EC 2.4.1.52
   24 UDP-glucose + Anteisoheptadecanoyllipoteichoic acid (n=24), linked, unsubstituted <=> 24 UDP + Anteisoheptadecanoyllipoteichoic acid (n=24), linked, glucose substituted  (cytosol)
   Genes: AMED_2210

168. alpha-N-arabinofuranosidase (rxn09988_c0), EC 3.2.1.55
   2 H2O + Arabinan => 3 L-Arabinose  (cytosol)
   Genes: AMED_7484

169. Ferrocytochrome-c:oxygen oxidoreductase (rxn00058_c0), EC 1.7.2.1, 1.9.3.1
   O2 + 4 H+ + 4 Cytochrome c2+ <=> 2 H2O + 4 Cytochrome c3+  (cytosol)
   Genes: AMED_2193 or (AMED_7729 and AMED_3059 and AMED_5716) or AMED_2200

170. N-(omega)-Hydroxyarginine,NADPH:oxygen oxidoreductase (rxn00082_c0), EC 1.14.13.39
   NADPH + O2 + 2 N-(omega)-Hydroxyarginine <=> NADP + 5 H+ + 2 Citrulline + 2 NO  (cytosol)
   Genes: AMED_4154

171. aldehyde dehydrogenase (aminoacetaldehyde, NAD) (rxn05735_c0)
   H2O + NAD + Aminoacetaldehyde => NADH + Glycine + 2 H+  (cytosol)
   Genes: AMED_3833 and AMED_4265 and AMED_0778 and AMED_0880 and AMED_3272 and AMED_3840 and AMED_6848 and AMED_4110 and AMED_0881 and AMED_7209 and AMED_7134 and AMED_1195 and AMED_1401 and AMED_6208 and AMED_9053 and AMED_2475 and AMED_0072

172. aminopeptidase (rxn12643_c0), EC 3.4.13.18
   H2O + Ala-Leu => L-Alanine + L-Leucine  (cytosol)
   Genes: (AMED_0701 and AMED_7916 and AMED_1074 and AMED_2046) or (AMED_2175 and AMED_1062) or AMED_2740 or AMED_6815

173. myristoyl-lipoteichoic acid synthesis (n=24), linked, glucose substituted (rxn10299_c0), EC 2.4.1.52
   24 UDP-glucose + Myristoyllipoteichoic acid (n=24), linked, unsubstituted <=> 24 UDP + Myristoyllipoteichoic acid (n=24), linked, glucose substituted  (cytosol)
   Genes: AMED_2210

174. FACOAL170(anteiso) (rxn05251_c0), EC 6.2.1.3
   ATP + CoA + fa12 => PPi + AMP + fa12coa  (cytosol)
   Genes: AMED_6232 and AMED_0730 and AMED_3946 and AMED_1494 and AMED_4800 and AMED_5394 and AMED_4753 and AMED_2445 and AMED_3494 and AMED_3881 and AMED_7235 and AMED_6968 and AMED_3866 and AMED_6237 and AMED_6241 and AMED_0996 and AMED_6242 and AMED_3099 and AMED_0212 and AMED_5034 and AMED_4804 and AMED_3962 and AMED_4034 and AMED_4065 and AMED_4179 and AMED_8399 and AMED_3385 and AMED_6234 and AMED_7682 and AMED_4770 and AMED_8609 and AMED_4794 and AMED_3132 and AMED_1463 and AMED_3133 and AMED_3828 and AMED_4769 and AMED_7123 and AMED_7644 and AMED_8494 and AMED_5958 and AMED_5311 and AMED_6472 and AMED_6956 and AMED_3445 and AMED_3105 and AMED_7501 and AMED_5353 and AMED_3685 and AMED_2559 and AMED_3367 and AMED_7195 and AMED_4767 and AMED_8243 and AMED_6243 and AMED_7197 and AMED_6231 and AMED_7236 and AMED_6982 and AMED_4012 and AMED_4483 and AMED_4181 and AMED_2234 and AMED_0746 and AMED_3284 and AMED_0476 and AMED_3682

175. Protein biosynthesis (rxn13782_c0)
   => Protein biosynthesis  (cytosol)
   Genes: AMED_8754 and AMED_0686 and AMED_0599 and AMED_0682 and AMED_1672 and AMED_2964 and AMED_2764 and AMED_1674 and AMED_5002 and AMED_0706 and AMED_0679 and AMED_5006 and AMED_6055 and AMED_0695 and AMED_7791 and AMED_8734 and AMED_2701 and AMED_0676 and AMED_6706 and AMED_0704 and AMED_9330 and AMED_1673 and AMED_0672 and AMED_0709 and AMED_8684 and AMED_6054 and AMED_6051 and AMED_5005 and AMED_9298 and AMED_6705 and AMED_0696 and AMED_0694 and AMED_0600 and AMED_2386 and AMED_0673 and AMED_0681 and AMED_1751 and AMED_0688 and AMED_5966 and AMED_0596 and AMED_5003 and AMED_9296 and AMED_6319 and AMED_0693 and AMED_1795 and AMED_0685 and AMED_6698 and AMED_0689 and AMED_0680 and AMED_1963 and AMED_9299 and AMED_6724 and AMED_0586 and AMED_0677 and AMED_0687 and AMED_0899 and AMED_0692 and AMED_0840 and AMED_8251 and AMED_5327 and AMED_1973 and AMED_0703 and AMED_1332 and AMED_3113 and AMED_1958 and AMED_0193 and AMED_7797 and AMED_9366 and AMED_0690 and AMED_0726 and AMED_0678 and AMED_0707 and AMED_8033 and AMED_6685 and AMED_0683 and AMED_6032 and AMED_6050 and AMED_0684 and AMED_0727 and AMED_0691 and AMED_2713 and AMED_4135

176. Octodecanoyl-ACP:NADP+ oxidoreductase (A-specific) (rxn05463_c0), EC 1.3.1.0
   NADPH + H+ + trans-Octodec-2-enoyl-ACP => NADP + Octodecanoyl-ACP  (cytosol)
   Genes: AMED_9329 and AMED_3058

177. 4-methyl-trans-pent-2-enoyl-ACP:NADP+ oxidoreductase (A-specific) (rxn05412_c0), EC 1.3.1.0
   NADPH + H+ + 4-methyl-trans-pent-2-enoyl-ACP => NADP + 4-methyl-pentanoyl-ACP  (cytosol)
   Genes: AMED_9329 and AMED_3058

178. 4-methyl-pentanoyl-ACP:malonyl-[acyl-carrier-protein] C-acyltransferase (decarboxylating) (rxn05413_c0), EC 2.3.1.0
   Malonyl-acyl-carrierprotein- + 4-methyl-pentanoyl-ACP => CO2 + ACP + 6-methyl-3-oxo-heptanoyl-ACP  (cytosol)
   Genes: AMED_4009 and AMED_4044 and AMED_0266 and AMED_2905 and AMED_4043 and AMED_3498 and AMED_2101 and AMED_4022 and AMED_7089 and AMED_4008 and AMED_2099

179. 6-methyl-3-oxo-heptanoyl-ACP:NADP+ oxidoreductase (rxn05414_c0), EC 1.1.1.0
   NADPH + H+ + 6-methyl-3-oxo-heptanoyl-ACP <=> NADP + 6-methyl-3-hydroxy-heptanoyl-ACP  (cytosol)
   Genes: AMED_7144 and AMED_1330 and AMED_3304 and AMED_3818 and AMED_3486 and AMED_2425 and AMED_7857 and AMED_7337 and AMED_3859 and AMED_4042 and AMED_1827 and AMED_3658 and AMED_6969 and AMED_5703 and AMED_3383 and AMED_7163 and AMED_9233 and AMED_3143 and AMED_3815 and AMED_3861 and AMED_4888 and AMED_1436 and AMED_5609 and AMED_3126 and AMED_3471 and AMED_8888 and AMED_1438 and AMED_5618 and AMED_4121 and AMED_3705 and AMED_3006 and AMED_4261 and AMED_7214 and AMED_5426 and AMED_4609 and AMED_9261 and AMED_9133 and AMED_5374 and AMED_0073 and AMED_2025 and AMED_6702 and AMED_7663 and AMED_5430 and AMED_7462 and AMED_0785 and AMED_5114 and AMED_1948 and AMED_5338 and AMED_4017 and AMED_2312 and AMED_5883 and AMED_7683 and AMED_2945 and AMED_7124 and AMED_7177 and AMED_8228 and AMED_3496 and AMED_8113 and AMED_2111 and AMED_6798 and AMED_0211 and AMED_5445 and AMED_5089 and AMED_9069 and AMED_0957 and AMED_2359 and AMED_7138

180. 12-methyl-trans-tridec-2-enoyl-ACP:NADP+ oxidoreductase (A-specific) (rxn05428_c0), EC 1.3.1.0
   NADPH + H+ + 12-methyl-trans-tridec-2-enoyl-ACP => NADP + 12-methyl-tridecanoyl-ACP  (cytosol)
   Genes: AMED_9329 and AMED_3058

181. 12-methyl-tridecanoyl-ACP:malonyl-[acyl-carrier-protein] C-acyltransferase (decarboxylating) (rxn05429_c0), EC 2.3.1.0
   Malonyl-acyl-carrierprotein- + 12-methyl-tridecanoyl-ACP => CO2 + ACP + 14-methyl-3-oxo-pentadecanoyl-ACP  (cytosol)
   Genes: AMED_4009 and AMED_4044 and AMED_0266 and AMED_2905 and AMED_3498 and AMED_4043 and AMED_2101 and AMED_4022 and AMED_7089 and AMED_4008 and AMED_2099

182. 14-methyl-3-oxo-pentadecanoyl-ACP:NADP+ oxidoreductase (rxn05430_c0), EC 1.1.1.0
   NADPH + H+ + 14-methyl-3-oxo-pentadecanoyl-ACP <=> NADP + 14-methyl-3-hydroxy-pentadecanoyl-ACP  (cytosol)
   Genes: AMED_3818 and AMED_1330 and AMED_7144 and AMED_3486 and AMED_2425 and AMED_7857 and AMED_7337 and AMED_3859 and AMED_4042 and AMED_1827 and AMED_3658 and AMED_6969 and AMED_5703 and AMED_3383 and AMED_7163 and AMED_9233 and AMED_3143 and AMED_4888 and AMED_3815 and AMED_3861 and AMED_1436 and AMED_5609 and AMED_3126 and AMED_3471 and AMED_8888 and AMED_1438 and AMED_5618 and AMED_4121 and AMED_3705 and AMED_3006 and AMED_4261 and AMED_7214 and AMED_5426 and AMED_4609 and AMED_9261 and AMED_9133 and AMED_5374 and AMED_2025 and AMED_0073 and AMED_7663 and AMED_6702 and AMED_5430 and AMED_7462 and AMED_0785 and AMED_1948 and AMED_5114 and AMED_5338 and AMED_4017 and AMED_2312 and AMED_5883 and AMED_7683 and AMED_2945 and AMED_7124 and AMED_2359 and AMED_7177 and AMED_8228 and AMED_3496 and AMED_8113 and AMED_2111 and AMED_6798 and AMED_0211 and AMED_5445 and AMED_5089 and AMED_9069 and AMED_0957 and AMED_3304 and AMED_7138

183. Poly(glycerol-phosphate) alpha-glucosyltransferase (rxn10193_c0), EC 2.4.1.52
   45 UDP-glucose + Prenol-45n teichoic acid <=> 45 UDP + Prenol-45n teichoic acid-glucose substituted  (cytosol)
   Genes: AMED_2210

184. FMNH2-dependent monooxygenase (butanesulfonate) (rxn08470_c0), EC 1.14.14.5
   O2 + FMNH2 + butanesulfonate => H2O + FMN + H+ + Sulfite + Butanal  (cytosol)
   Genes: AMED_5021

185. acyl-CoA dehydrogenase (decanoyl-CoA) (rxn10012_c0)
   NADH + H+ + (2E)-Decenoyl-CoA => NAD + Decanoyl-CoA  (cytosol)
   Genes: AMED_2143 and AMED_8429 and AMED_5743 and AMED_2509 and AMED_3140 and AMED_0997 and AMED_3138

186. anteisopentadecanoyl-lipoteichoic acid synthesis (n=24), linked, glucose substituted (rxn10305_c0), EC 2.4.1.52
   24 UDP-glucose + Anteisopentadecanoyllipoteichoic acid (n=24), linked, unsubstituted <=> 24 UDP + Anteisopentadecanoyllipoteichoic acid (n=24), linked, glucose substituted  (cytosol)
   Genes: AMED_2210

187. 2-Acetolactate methylmutase (rxn02187_c0), EC 5.4.99.3
   ALCTT <=> 2-Oxo-3-hydroxyisovalerate  (cytosol)
   Genes: AMED_1687

188. 3-Oxooctodecanoyl-ACP:malonyl-[acyl-carrier-protein] C-acyltransferase (decarboxylating) (rxn05460_c0), EC 2.3.1.0
   hexadecanoyl-acp + Malonyl-acyl-carrierprotein- => CO2 + ACP + 3-Oxooctodecanoyl-ACP  (cytosol)
   Genes: AMED_4009 and AMED_4044 and AMED_0266 and AMED_2905 and AMED_3498 and AMED_4043 and AMED_7089 and AMED_2101 and AMED_4022 and AMED_4008 and AMED_2099

189. 3-Hydroxyoctodecanoyl-ACP:NADP+ oxidoreductase (rxn05461_c0), EC 1.1.1.0
   NADPH + H+ + 3-Oxooctodecanoyl-ACP <=> NADP + 3-Hydroxyoctodecanoyl-ACP  (cytosol)
   Genes: AMED_3818 and AMED_7144 and AMED_1330 and AMED_3486 and AMED_2425 and AMED_7337 and AMED_7857 and AMED_3859 and AMED_1827 and AMED_4042 and AMED_3658 and AMED_6969 and AMED_3383 and AMED_5703 and AMED_7163 and AMED_9233 and AMED_3815 and AMED_4888 and AMED_3861 and AMED_3143 and AMED_1436 and AMED_5609 and AMED_3126 and AMED_3471 and AMED_8888 and AMED_1438 and AMED_5618 and AMED_4121 and AMED_3705 and AMED_3006 and AMED_4261 and AMED_7214 and AMED_5426 and AMED_4609 and AMED_9261 and AMED_9133 and AMED_2025 and AMED_0073 and AMED_5374 and AMED_6702 and AMED_7663 and AMED_5430 and AMED_7462 and AMED_0785 and AMED_1948 and AMED_5114 and AMED_4017 and AMED_5338 and AMED_2312 and AMED_7683 and AMED_5883 and AMED_2945 and AMED_2359 and AMED_7124 and AMED_7177 and AMED_3496 and AMED_8228 and AMED_8113 and AMED_2111 and AMED_6798 and AMED_0211 and AMED_5445 and AMED_5089 and AMED_9069 and AMED_0957 and AMED_3304 and AMED_7138

190. isopentadecanoyl-lipoteichoic acid synthesis (n=24), linked, N-acetylglucosamine substituted (rxn10313_c0), EC 2.7.8.-
   24 UDP-N-acetylglucosamine + Isopentadecanoyllipoteichoic acid (n=24), linked, unsubstituted <=> 24 UDP + Isopentadecanoyllipoteichoic acid (n=24), linked, N-acetyl-D-glucosamine  (cytosol)
   Genes: AMED_7783

191. rxn04132 (rxn04132_c0)
   H2O + 5-Hydroxyisourate => CO2 + H+ + (R)-Allantoin  (cytosol)

192. D-mannose-6-phosphate aldose-ketose-isomerase (rxn00559_c0), EC 5.3.1.8
   D-mannose-6-phosphate <=> D-fructose-6-phosphate  (cytosol)
   Genes: AMED_1594 and AMED_8012

193. ATP:D-fructose 6-phosphotransferase (rxn00547_c0), EC 2.7.1.1, 2.7.1.4
   ATP + D-Fructose <=> ADP + H+ + D-fructose-6-phosphate  (cytosol)
   Genes: AMED_8427

194. D-glucose-6-phosphate aldose-ketose-isomerase (rxn00558_c0), EC 5.3.1.9
   D-glucose-6-phosphate <=> D-fructose-6-phosphate  (cytosol)
   Genes: AMED_2807

195. ATP:5-dehydro-2-deoxy-D-gluconate 6-phosphotransferase (rxn03932_c0)
   ATP + DKH <=> ADP + H+ + DKHP  (cytosol)
   Genes: AMED_1882 and AMED_1884

196. isoheptadecanoyl-lipoteichoic acid synthesis (n=24), linked, N-acetylglucosamine substituted (rxn10310_c0), EC 2.7.8.-
   24 UDP-N-acetylglucosamine + Isoheptadecanoyllipoteichoic acid (n=24), linked, unsubstituted <=> 24 UDP + Isoheptadecanoyllipoteichoic acid (n=24), linked, N-acetyl-D-glucosamine  (cytosol)
   Genes: AMED_7783

197. FACOAL140(ISO) (rxn05247_c0), EC 6.2.1.3
   ATP + CoA + fa1 => PPi + AMP + fa1coa  (cytosol)
   Genes: AMED_6232 and AMED_0730 and AMED_3946 and AMED_4753 and AMED_5394 and AMED_4800 and AMED_1494 and AMED_2445 and AMED_3494 and AMED_3881 and AMED_7235 and AMED_3866 and AMED_6968 and AMED_6237 and AMED_3099 and AMED_0996 and AMED_6242 and AMED_6241 and AMED_0212 and AMED_5034 and AMED_4804 and AMED_3962 and AMED_0476 and AMED_4065 and AMED_3385 and AMED_8399 and AMED_4179 and AMED_6234 and AMED_7682 and AMED_4770 and AMED_8609 and AMED_4794 and AMED_1463 and AMED_3132 and AMED_3133 and AMED_3828 and AMED_4769 and AMED_7123 and AMED_7644 and AMED_8494 and AMED_5958 and AMED_5311 and AMED_6472 and AMED_6956 and AMED_3445 and AMED_3105 and AMED_7501 and AMED_3682 and AMED_3685 and AMED_2559 and AMED_5353 and AMED_3367 and AMED_7195 and AMED_4767 and AMED_8243 and AMED_6243 and AMED_6231 and AMED_6982 and AMED_7236 and AMED_4012 and AMED_4483 and AMED_4181 and AMED_2234 and AMED_0746 and AMED_3284 and AMED_7197 and AMED_4034

198. isotetradecanoyl-lipoteichoic acid synthesis (n=24), linked, glucose substituted (rxn10303_c0), EC 2.4.1.52
   24 UDP-glucose + Isotetradecanoyllipoteichoic acid (n=24), linked, unsubstituted <=> 24 UDP + Isotetradecanoyllipoteichoic acid (n=24), linked, glucose substituted  (cytosol)
   Genes: AMED_2210

199. beta-glucosidase (methyl-alpha-D-glucoside) (rxn09978_c0), EC 3.2.1.21
   H2O + alpha-Methyl-D-glucoside <=> D-Glucose + Methanol  (cytosol)
   Genes: AMED_5251 and AMED_7379 and AMED_4002 and AMED_8369 and AMED_1718 and AMED_5198 and AMED_0086 and AMED_7267 and AMED_4507 and AMED_1295 and AMED_3858 and AMED_8120 and AMED_7698 and AMED_2444 and AMED_8614 and AMED_4348

200. D-glucose aldose-ketose-isomerase (rxn00223_c0), EC 5.3.1.5
   D-Glucose <=> D-Fructose  (cytosol)
   Genes: AMED_6776

201. beta-glucosidase (rxn09979_c0), EC 3.2.1.21
   H2O + beta-Methylglucoside <=> D-Glucose + Methanol  (cytosol)
   Genes: AMED_5251 and AMED_7379 and AMED_4002 and AMED_8369 and AMED_5198 and AMED_1718 and AMED_0086 and AMED_4507 and AMED_7267 and AMED_1295 and AMED_3858 and AMED_8120 and AMED_7698 and AMED_2444 and AMED_8614 and AMED_4348

202. 4-methyl-trans-pent-2-enoyl-ACP:NAD+ oxidoreductase (A-specific) (rxn05445_c0), EC 1.3.1.0
   NADH + H+ + 4-methyl-trans-pent-2-enoyl-ACP => NAD + 4-methyl-pentanoyl-ACP  (cytosol)
   Genes: AMED_4940

203. 12-methyl-trans-tridec-2-enoyl-ACP:NAD+ oxidoreductase (A-specific) (rxn05449_c0), EC 1.3.1.0
   NADH + H+ + 12-methyl-trans-tridec-2-enoyl-ACP => NAD + 12-methyl-tridecanoyl-ACP  (cytosol)
   Genes: AMED_4940

204. Glycerone phosphate phosphohydrolase (alkaline optimum) (rxn00743_c0), EC 3.1.3.1, 3.1.3.2
   H2O + Glycerone-phosphate => Phosphate + Glycerone  (cytosol)
   Genes: AMED_2768

205. 4a-hydroxytetrahydrobiopterin hydro-lyase (rxn03236_c0), EC 4.2.1.96
   4a-Hydroxytetrahydrobiopterin <=> H2O + Dihydrobiopterin  (cytosol)
   Genes: AMED_8043

206. FACOAL170(ISO) (rxn05252_c0), EC 6.2.1.3
   ATP + CoA + fa11 => PPi + AMP + fa11coa  (cytosol)
   Genes: AMED_6232 and AMED_0730 and AMED_3946 and AMED_1494 and AMED_4800 and AMED_5394 and AMED_4753 and AMED_2445 and AMED_3494 and AMED_3881 and AMED_7235 and AMED_6968 and AMED_3866 and AMED_6237 and AMED_6241 and AMED_0996 and AMED_6242 and AMED_3099 and AMED_0212 and AMED_5034 and AMED_4804 and AMED_3962 and AMED_4034 and AMED_4065 and AMED_4179 and AMED_8399 and AMED_3385 and AMED_6234 and AMED_7682 and AMED_4770 and AMED_8609 and AMED_4794 and AMED_3132 and AMED_1463 and AMED_3133 and AMED_3828 and AMED_4769 and AMED_7123 and AMED_7644 and AMED_8494 and AMED_5958 and AMED_5311 and AMED_6472 and AMED_6956 and AMED_3445 and AMED_3105 and AMED_7501 and AMED_5353 and AMED_3685 and AMED_2559 and AMED_3367 and AMED_7195 and AMED_4767 and AMED_8243 and AMED_6243 and AMED_7197 and AMED_6231 and AMED_7236 and AMED_6982 and AMED_4012 and AMED_4483 and AMED_4181 and AMED_2234 and AMED_0746 and AMED_3284 and AMED_0476 and AMED_3682

207. isohexadecanoyl-lipoteichoic acid synthesis (n=24), linked, glucose substituted (rxn10306_c0), EC 2.4.1.52
   24 UDP-glucose + Isohexadecanoyllipoteichoic acid (n=24), linked, unsubstituted <=> 24 UDP + Isohexadecanoyllipoteichoic acid (n=24), linked, glucose substituted  (cytosol)
   Genes: AMED_2210

208. isoheptadecanoyl-lipoteichoic acid synthesis (n=24), linked, glucose substituted (rxn10301_c0), EC 2.4.1.52
   24 UDP-glucose + Isoheptadecanoyllipoteichoic acid (n=24), linked, unsubstituted <=> 24 UDP + Isoheptadecanoyllipoteichoic acid (n=24), linked, glucose substituted  (cytosol)
   Genes: AMED_2210

209. stearoyl-lipoteichoic acid synthesis (n=24), linked, N-acetylglucosamine substituted (rxn10309_c0), EC 2.7.8.-
   24 UDP-N-acetylglucosamine + Stearoyllipoteichoic acid (n=24), linked, unsubstituted <=> 24 UDP + Stearoyllipoteichoic acid (n=24), linked, N-acetyl-D-glucosamine  (cytosol)
   Genes: AMED_7783

210. FACOAL150(ISO) (rxn05249_c0), EC 6.2.1.3
   ATP + CoA + fa3 => PPi + AMP + fa3coa  (cytosol)
   Genes: AMED_6232 and AMED_0730 and AMED_4753 and AMED_4800 and AMED_5394 and AMED_1494 and AMED_3946 and AMED_2445 and AMED_3494 and AMED_3881 and AMED_7235 and AMED_3866 and AMED_6968 and AMED_3099 and AMED_6242 and AMED_6241 and AMED_0996 and AMED_0212 and AMED_5034 and AMED_0476 and AMED_4804 and AMED_3962 and AMED_4065 and AMED_3385 and AMED_4179 and AMED_8399 and AMED_6234 and AMED_7682 and AMED_4770 and AMED_8609 and AMED_4794 and AMED_1463 and AMED_3132 and AMED_3133 and AMED_4769 and AMED_3828 and AMED_7123 and AMED_7644 and AMED_0746 and AMED_8494 and AMED_5311 and AMED_5958 and AMED_6472 and AMED_6956 and AMED_3445 and AMED_3105 and AMED_3685 and AMED_5353 and AMED_2559 and AMED_3682 and AMED_3367 and AMED_7195 and AMED_4767 and AMED_8243 and AMED_2234 and AMED_6243 and AMED_6231 and AMED_6982 and AMED_7236 and AMED_4012 and AMED_4483 and AMED_4181 and AMED_6237 and AMED_7501 and AMED_3284 and AMED_7197 and AMED_4034

211. Dihydrolipoamide:NAD+ oxidoreductase (rxn01241_c0), EC 1.8.1.4
   NAD + Dihydrolipoamide <=> NADH + H+ + Lipoamide  (cytosol)
   Genes: AMED_2169 or (AMED_6934 and AMED_0920)

212. isohexadecanoyl-lipoteichoic acid synthesis (n=24), linked, N-acetylglucosamine substituted (rxn10315_c0), EC 2.7.8.-
   24 UDP-N-acetylglucosamine + Isohexadecanoyllipoteichoic acid (n=24), linked, unsubstituted <=> 24 UDP + Isohexadecanoyllipoteichoic acid (n=24), linked, N-acetyl-D-glucosamine  (cytosol)
   Genes: AMED_7783

213. 6-phospho-beta-D-glucosyl-(1->4)-D-glucose 6-phosphoglucohydrolase (rxn00608_c0), EC 3.2.1.86
   H2O + cellobiose 6-phoshate => D-Glucose + D-glucose-6-phosphate  (cytosol)
   Genes: AMED_1157

214. 8-methyl-trans-non-2-enoyl-ACP:NAD+ oxidoreductase (A-specific) (rxn05447_c0), EC 1.3.1.0
   NADH + H+ + 8-methyl-trans-non-2-enoyl-ACP => NAD + 8-methyl-nonanoyl-ACP  (cytosol)
   Genes: AMED_4940

215. 1,4-alpha-glucan-branching enzyme (rxn05740_c0)
   Phosphate + Glycogen <=> Glucose-1-phosphate + glycogen(n-1)  (cytosol)
   Genes: AMED_1604

216. acyl-CoA dehydrogenase (dodecanoyl-CoA) (rxn10013_c0)
   NADH + H+ + (2E)-Dodecenoyl-CoA => NAD + Lauroyl-CoA  (cytosol)
   Genes: AMED_2143 and AMED_8429 and AMED_5743 and AMED_2509 and AMED_3140 and AMED_0997 and AMED_3138

217. rxn04133 (rxn04133_c0)
   H2O + 5-Hydroxyisourate => CO2 + H+ + Allantoin  (cytosol)

218. Allantoin amidohydrolase (rxn01748_c0), EC 3.5.2.5
   H2O + Allantoin <=> Allantoate  (cytosol)
   Genes: AMED_1930

219. Nomega,Nomega'-dimethyl-L-arginine dimethylamidohydrolase (rxn01819_c0), EC 3.5.3.18
   H2O + NG,NG-Dimethyl-L-arginine => Citrulline + (CH3)2NH  (cytosol)
   Genes: AMED_3639 and AMED_0544

220. stearoyl-lipoteichoic acid synthesis (n=24), linked, glucose substituted (rxn10300_c0), EC 2.4.1.52
   24 UDP-glucose + Stearoyllipoteichoic acid (n=24), linked, unsubstituted <=> 24 UDP + Stearoyllipoteichoic acid (n=24), linked, glucose substituted  (cytosol)
   Genes: AMED_2210

221. myristoyl-lipoteichoic acid synthesis (n=24), linked, N-acetylglucosamine substituted (rxn10308_c0), EC 2.7.8.-
   24 UDP-N-acetylglucosamine + Myristoyllipoteichoic acid (n=24), linked, unsubstituted <=> 24 UDP + Myristoyllipoteichoic acid (n=24), linked, N-acetyl-D-glucosamine  (cytosol)
   Genes: AMED_7783

222. Cystathionine L-homocysteine-lyase (deaminating) (rxn00950_c0), EC 4.4.1.8
   H2O + Cystathionine => NH3 + Pyruvate + Homocysteine  (cytosol)
   Genes: AMED_8293

223. 2-Acetolactate pyruvate-lyase (carboxylating) (rxn02185_c0), EC 2.2.1.6
   TPP + ALCTT <=> Pyruvate + 2-Hydroxyethyl-ThPP  (cytosol)
   Genes: AMED_1685 and AMED_1686

224. 3-deoxy-D-manno-octulosonate D-arabinose-lyase (pyruvate-forming) (rxn01151_c0), EC 4.1.2.23
   Pyruvate + D-Arabinose => KDO  (cytosol)

225. (S)-2-Aceto-2-hydroxybutanoate pyruvate-lyase (carboxylating) (rxn03194_c0), EC 2.2.1.6
   2-Oxobutyrate + 2-Hydroxyethyl-ThPP <=> TPP + 2-Aceto-2-hydroxybutanoate  (cytosol)
   Genes: AMED_1686 and AMED_1685

226. trans-Octodec-2-enoyl-ACP:NAD+ oxidoreductase (A-specific) (rxn05464_c0), EC 1.3.1.0
   NADH + H+ + trans-Octodec-2-enoyl-ACP => NAD + Octodecanoyl-ACP  (cytosol)
   Genes: AMED_4940

227. 2-Methylpropanoyl-CoA:oxygen 2,3-oxidoreductase (rxn01923_c0), EC 1.3.99.2
   O2 + 2 Isobutyryl-CoA => 2 H2O + 2 Methacrylyl-CoA  (cytosol)
   Genes: AMED_2478 and AMED_4757 and AMED_3848 and AMED_2889 and AMED_7158 and AMED_8402 and AMED_7166 and AMED_3832 and AMED_3864 and AMED_4100 and AMED_7193 and AMED_3842 and AMED_3876 and AMED_3827 and AMED_3388 and AMED_3389 and AMED_7171 and AMED_7227 and AMED_5310 and AMED_7903 and AMED_3865 and AMED_3387 and AMED_7120 and AMED_3322 and AMED_2922 and AMED_3875

228. isotetradecanoyl-lipoteichoic acid synthesis (n=24), linked, N-acetylglucosamine substituted (rxn10312_c0), EC 2.7.8.-
   24 UDP-N-acetylglucosamine + Isotetradecanoyllipoteichoic acid (n=24), linked, unsubstituted <=> 24 UDP + Isotetradecanoyllipoteichoic acid (n=24), linked, N-acetyl-D-glucosamine  (cytosol)
   Genes: AMED_7783

229. palmitoyl-1-acylglycerol-3-phosphate O-acyltransferase (rxn10211_c0), EC 2.3.1.51
   Palmitoyl-CoA + 1-hexadecanoyl-sn-glycerol 3-phosphate => CoA + 1,2-dihexadecanoyl-sn-glycerol 3-phosphate  (cytosol)
   Genes: AMED_6292 and AMED_5998 and AMED_2457 and AMED_0220 and AMED_6935 and AMED_1730 and AMED_1049

230. 2-octaprenylphenol hydroxylase (rxn12225_c0)
   O2 + 2 2-Octaprenylphenol => 2 2-Octaprenyl-6-hydroxyphenol  (cytosol)

231. alpha-D-Glucose-1-phosphate:alpha-D-glucose-1-phosphate 4-alpha-D-glucosyltransferase (dephosphorylating) (rxn00703_c0), EC 2.4.1.139
   2 Phosphate + Maltose => H2O + 2 Glucose-1-phosphate  (cytosol)

232. stearoyl-cardiolipin synthase (rxn10336_c0)
   2 Phosphatidylglycerol dioctadecanoyl => Glycerol + Stearoylcardiolipin (B. subtilis)  (cytosol)

233. 2-octaprenyl-6-methoxyphenol hydroxylase (rxn12224_c0)
   O2 + 2-Octaprenyl-6-methoxyphenol => H2O + 2-Octaprenyl-6-methoxy-1,4-benzoquinone  (cytosol)

234. S-Adenosyl-L-methionine hydrolase (rxn00125_c0), EC 3.3.1.2
   H+ + 5-Methylthioadenosine + L-Homoserine => H2O + S-Adenosyl-L-methionine  (cytosol)

235. Methyltransferase (rxn11944_c0), EC 2.1.1.-
   S-Adenosyl-L-methionine + Tetrahydropteroyltri-L-glutamate => S-Adenosyl-homocysteine + H+ + 5-Methyltetrahydropteroyltri-L-glutamate  (cytosol)
   Genes: AMED_5257

236. Adenosine 3',5'-bisphosphate 3'-phosphohydrolase (rxn00137_c0), EC 3.1.3.7
   H2O + Adenosine 3-5-bisphosphate => Phosphate + AMP  (cytosol)

237. peptide-methionine:thioredoxin-disulfide S-oxidoreductase (rxn07438_c0), EC 1.8.4.12
   H2O + trdox + Peptide-L-methionine <=> trdrd + Peptide-L-methionine (R)-S-oxide  (cytosol)
   Genes: AMED_2651

238. hydrogen peroxide reductase (thioredoxin) (rxn09296_c0), EC 1.11.1.-
   H2O2 + trdrd => 2 H2O + trdox  (cytosol)
   Genes: AMED_5780 and AMED_9010 and AMED_4986 and AMED_2663